One subsystem of blankName (saracardoso/Metabolic_Models), a genome-scale metabolic model of Homo sapiens: 10 reactions and 3 genes.

reaction | equation | compartment | EC | gene rule | PMID
3- (4-Hydroxyphenyl-)Lactate Formation | 4-hydroxyphenylpyruvate + H+ + NADH → NAD+ + 4-hydroxyphenyllactate | mitochondria | - | - | 11583838, 12232327
4-Hydroxycinnamate Formation | 4-hydroxyphenyllactate → H2O + 4-coumarate | mitochondria | - | - | 11583838, 12232327
P-Coumaroyl Coenzyme A Formation | ATP + CoA + 4-coumarate → AMP + PPi + 4-coumaroyl-CoA | mitochondria | 6.2.1.12 | - | 11583838, 12232327
4-Hydroxybenzoyl Coenzyme A Formation | CoA + H2O + NAD+ + 4-coumaroyl-CoA → acetyl-CoA + H+ + NADH + 4-hydroxybenzoyl-CoA | mitochondria | - | - | 11583838, 12232327
4-Hydroxybenzoate Formation | H2O + 4-hydroxybenzoyl-CoA → 4-hydroxybenzoate + CoA + H+ | mitochondria | - | - | 11583838, 12232327
Hydroxylation of 3-Decaprenyl-4-Hydroxybenzoate (NADH) | 3-decaprenyl-4-hydroxybenzoate + H+ + NADH + O2 → 3,4-dihydroxy-5-all-trans-decaprenylbenzoate + H2O + NAD+ | mitochondria | - | - | 11051212 Closed in the default model.
Ubiquinone Biosynthesis Monooxgenase Coq6 | 2-methoxy-6-(all-trans-decaprenyl)phenol + O2 → H2O + 2-Decaprenyl-6-Methoxy-1,4-Benzoquinone | mitochondria | - | COQ6 | 11051212, 1965190, 7380842 Closed in the default model.
Ubiquinone Biosynthesis Methyltransferase Coq5 | SAM + 2-Decaprenyl-6-Methoxy-1,4-Benzoquinone → H+ + SAH + 2-Decaprenyl-6-Methoxy-3-Methyl-1,4-Benzoquinone | mitochondria | - | - | 10777520, 1965190, 7380842 Closed in the default model.
Ubiquinone Biosynthesis Coq7 | H+ + NADPH + O2 + 2-Decaprenyl-6-Methoxy-3-Methyl-1,4-Benzoquinone → H2O + NADP+ + 2-Decaprenyl-5-Hydroxy-6-Methoxy-3-Methyl-1,4-Benzoquinone | mitochondria | 3.1.1.1 | COQ7 | 11051212, 1965190, 7380842 Closed in the default model.
Methyltransferase Coq3 | SAM + 2-Decaprenyl-5-Hydroxy-6-Methoxy-3-Methyl-1,4-Benzoquinone → H+ + SAH + ubiquinone | mitochondria | - | COQ3 | 10777520, 11051212, 1965190, 7380842 Closed in the default model.

Subsystem: Ubiquinone synthesis